# De Novo Triacylglycerol Biosynthesis TG(21:0/a-17:0/i-16:0) (SMP0105940, PW106981)

Organism: Rattus norvegicus
Category: Metabolic

## Summary
A triglyceride (TG, triacylglycerol, TAG, or triacylglyceride) is an ester derived from glycerol and three fatty acids. Triglycerides are the main constituents of body fat in humans and other animals, as well as vegetable fat. They are also present in the blood to enable the bidirectional transference of adipose fat and blood glucose from the liver, and are a major component of human skin oils (Wikipedia). De novo biosynthesis of triglycerides is also known as the phosphatidic acid pathway, and it is mainly associated with the liver and adipose tissue. All membrane-localized enzymes are coloured dark green in the image. First, dihydroxyacetone phosphate (or glycerone phosphate) from glycolysis is used by the cytosolic enzyme glycerol-3-phosphate dehydrogenase [NAD(+)] to synthesize sn-glycerol 3-phosphate. Second, the mitochondrial outer membrane enzyme glycerol-3-phosphate acyltransferase esterifies an acyl-group to the sn-1 position of sn-glycerol 3-phosphate to form 1-acyl-sn-glycerol 3-phosphate (lysophosphatidic acid or LPA). The next three steps are localized to the endoplasmic reticulum membrane. The enzyme 1-acyl-sn-glycerol-3-phosphate acyltransferase converts LPA into phosphatidic acid (1,2-diacyl-sn-glycerol 3-phosphate) by esterifying an acyl-group to the sn-2 position of the glycerol backbone. Next, magnesium-dependent phosphatidate phosphatase catalyzes the conversion of phosphatidic acid into diacylglycerol. Last, the enzyme diacylglycerol O-acyltransferase synthesizes triacylglycerol from diacylglycerol and a fatty acyl-CoA.

## Steps
1. NADH + Dihydroxyacetone phosphate + Hydrogen Ion => NAD + Glycerol 3-phosphate; catalysed by Glycerol-3-phosphate dehydrogenase [NAD(+)], cytoplasmic (Gpd1l)
2. Heneicosanoyl-CoA + Glycerol 3-phosphate => Coenzyme A + LPA(21:0/0:0); catalysed by Glycerol-3-phosphate acyltransferase 2, mitochondrial (Gpat2)
3. Transport: LPA(21:0/0:0) [Mitochondrial Outer Membrane] => LPA(21:0/0:0) [Endoplasmic Reticulum Membrane]
4. Anteisoheptadecanoyl-CoA + LPA(21:0/0:0) => Coenzyme A + PA(21:0/a-17:0); catalysed by 1-acylglycerol-3-phosphate O-acyltransferase 1
5. Water + PA(21:0/a-17:0) => DG(21:0/a-17:0/0:0) + Phosphate; catalysed by Lipin 2
6. Isohexadecanoyl-CoA + DG(21:0/a-17:0/0:0) => Coenzyme A + TG(21:0/a-17:0/i-16:0); catalysed by Diacylglycerol O-acyltransferase (Dgat1)

## Linked pathways
Glycolysis via Dihydroxyacetone phosphate

## Proteins
Glycerol-3-phosphate dehydrogenase [NAD(+)] (Gpd1l, D3ZAP9); Glycerol-3-phosphate acyltransferase 2, mitochondrial (Gpat2, D3ZI76); 1-acylglycerol-3-phosphate O-acyltransferase 1; Lipin 2; Diacylglycerol O-acyltransferase 1 (Dgat1, Q9ERM3)

## Metabolites
Anteisoheptadecanoyl-CoA; Coenzyme A; DG(21:0/a-17:0/0:0); Dihydroxyacetone phosphate; Glycerol 3-phosphate; Heneicosanoyl-CoA; Hydrogen Ion; Isohexadecanoyl-CoA; LPA(21:0/0:0); NAD; NADH; PA(21:0/a-17:0); Phosphate; TG(21:0/a-17:0/i-16:0); Water